One subsystem of 1262953.0 (lanl/friendlyNets), a genome-scale metabolic model of Ruminococcus sp. CAG:254: 3 reactions.
The model file names no subsystems; reactions are grouped by the subsystem or pathway that their identifiers have in BiGG, VMH, KEGG or MetaCyc, so a group may be only a fragment of its pathway.

- (2R)-2-azaniumyl-4-{[(2R)-2-azaniumyl-2-carboxylatoethyl]sulfanyl}butanoate → Homocysteine + Dehydroalanine in the cytosol. rxn42332_c0, no gene assigned.
- Dehydroalanine → 2-iminiopropanoate in the cytosol. rxn41492_c0, no gene assigned.
- H2O + 2-iminiopropanoate → NH3 + Pyruvate in the cytosol. rxn44493_c0, no gene assigned.

Subsystem: L-methionine biosynthesis I